One subsystem of AGORA2 Enterococcus faecium UAA909, a genome-scale metabolic model of Enterococcus faecium UAA909, version 2.01: 10 reactions and 8 genes.

- ATP + NAD+ → ADP + H+ + NADP+ in the cytosol. NAD Kinase (EC 2.7.1.23), encoded by SMK_RS06340.
- dTTP + NAD+ → dTDP + H+ + NADP+ in the cytosol. NAD kinase (dTTP) (EC 2.7.1.23), encoded by SMK_RS06340.
- Hydrogen peroxide + H+ + NADH → 2 H2O + NAD+ in the cytosol. NADH peroxidase, encoded by SMK_RS04910.
- phosphate + N-Ribosylnicotinamide ⇌ H+ + Nicotinamide + alpha-D-Ribose 1-phosphate in the cytosol. Purine-Nucleoside Phosphorylase (EC 2.4.2.-, 2.4.2.1), encoded by SMK_RS03680 or SMK_RS03675.
- H2O + Nicotinamide → Nicotinate + Ammonium in the cytosol. nicotinamidase (EC 3.5.1.19), encoded by SMK_RS08715.
- H+ + Nicotinate + 5-Phospho-alpha-D-ribose 1-diphosphate → Nicotinate D-ribonucleotide + Diphosphate in the cytosol. NAPRTase (EC 2.4.2.11), encoded by SMK_RS06010.
- ATP + H+ + Nicotinate D-ribonucleotide → Deamino-NAD+ + Diphosphate in the cytosol. Nicotinate-Nucleotide Adenylyltransferase (EC 2.7.7.1, 2.7.7.18), encoded by 1157476.3.2112_4.peg.
- ATP + Deamino-NAD+ + Ammonium → AMP + H+ + NAD+ + Diphosphate in the cytosol. NAD synthase (nh3) (EC 6.3.1.5, 6.3.5.1), encoded by 1157476.3.1959.peg.
- 5,6-Dimethylbenzimidazole + Nicotinate D-ribonucleotide → N1-(5-Phospho-alpha-D-ribosyl)-5,6-dimethylbenzimidazole + H+ + Nicotinate in the cytosol. Nicotinate-nucleotide dimethylbenzimidazole phosphoribosyltransferase (EC 2.4.2.21), no gene assigned.
- H+ + Nicotinate + alpha-D-Ribose 1-phosphate ⇌ Nicotinate D-ribonucleoside + phosphate in the cytosol. nucleotide phosphatase (EC 2.4.2.1), encoded by SMK_RS03680 or SMK_RS03675.

Genes: SMK_RS06340, 1157476.3.1959.peg, SMK_RS06010, SMK_RS08715, 1157476.3.2112_4.peg, SMK_RS03680, SMK_RS03675, SMK_RS04910

Subsystem: NAD metabolism